Respiratory chain in an organism or community that the file does not name
Subsystem of SRR9220057.asm1 (Gibbons-Lab/2021_microbiome_course_data), a genome-scale metabolic model of an organism or community that the file does not name. It holds 3 reactions and 11 genes.
The model file names no subsystems; reactions are grouped by the subsystem or pathway that their identifiers have in BiGG, VMH, KEGG or MetaCyc, so a group may be only a fragment of its pathway.

reaction | equation | compartment | EC | gene rule | PMID
HYDA1 | Hydrogen [extracellular space] + 2 H+ [cytosol] + Menaquinone 6 [cytosol] => 2 H+ [extracellular space] + Menaquinol 6 [cytosol] | several | - | k141_2606_152 and k141_2606_154 and k141_2606_155 | -
NADPHQR | H+ + Menaquinone 6 + NADPH => Menaquinol 6 + NADP+ | cytosol | - | k141_612_54 | -
NDH_1: NDH 1 | 3 H+ [cytosol] + Menaquinone 6 [cytosol] + NADPH [cytosol] => 2 H+ [extracellular space] + Menaquinol 6 [cytosol] + NADP+ [cytosol] | several | - | k141_1155_100 and k141_1155_88 and k141_1155_89 and k141_1155_90 and k141_1155_94 and k141_1155_98 and k141_1155_99 | -

Genes: k141_2606_152, k141_2606_154, k141_2606_155, k141_612_54, k141_1155_100, k141_1155_88, k141_1155_89, k141_1155_90, k141_1155_94, k141_1155_98, k141_1155_99